Pathway: Degradation of aromatic compounds - Jeongeupia sp. USM3
KEGG pathway jeu01220
Organism: Jeongeupia sp. USM3 (Prokaryotes > Bacteria > Betaproteobacteria > Jeongeupia)
Projected from a reference pathway through KEGG orthologs, so not all of it need apply to this organism.
Only part of this genome's gene assignments is listed here.
Class: Pathway map

## Reactions
Acetaldehyde => Acetyl-CoA. Acetaldehyde + CoA + NAD+ <=> Acetyl-CoA + NADH + H+ (R00228, EC 1.2.1.10). Catalysed by acetaldehyde dehydrogenase / alcohol dehydrogenase: BJP62_02140.
5-Carboxymethyl-2-hydroxymuconate <=> 5-Carboxy-2-oxohept-3-enedioate (R04379, EC 5.3.3.10). Catalysed by 5-carboxymethyl-2-hydroxymuconate isomerase: BJP62_07955.
Phenol => 4-Hydroxybenzoate. 4-Hydroxybenzoate <=> Phenol + CO2 (R01238, EC 4.1.1.61). Catalysed by flavin prenyltransferase: BJP62_13185.
1-Hydroxymethylnaphthalene => 1-Naphthaldehyde. 1-Hydroxymethylnaphthalene + NAD+ <=> 1-Naphthaldehyde + NADH + H+ (R06917, EC 1.1.1.1). Catalysed by S-(hydroxymethyl)glutathione dehydrogenase / alcohol dehydrogenase: BJP62_03540; acetaldehyde dehydrogenase / alcohol dehydrogenase: BJP62_02140; alcohol dehydrogenase: BJP62_11975.
(2-Naphthyl)methanol => 2-Naphthaldehyde. (2-Naphthyl)methanol + NAD+ <=> 2-Naphthaldehyde + NADH + H+ (R06927, EC 1.1.1.1). Catalysed by S-(hydroxymethyl)glutathione dehydrogenase / alcohol dehydrogenase: BJP62_03540; acetaldehyde dehydrogenase / alcohol dehydrogenase: BJP62_02140; alcohol dehydrogenase: BJP62_11975.
